A KEGG organism pathway
Organism: Acinetobacter sp. DUT-2 (Prokaryotes > Bacteria > other Gammaproteobacteria > Acinetobacter)
The steps and any description are KEGG's general ones. This genome's genes are matched to them by orthology.
Only part of this genome's gene assignments is listed here.

[Reaction sequence 1]
1) Choline => Betaine aldehyde. Choline + Acceptor <=> Betaine aldehyde + Reduced acceptor (R01025, EC 1.1.99.1). Catalysed by choline dehydrogenase: A0J50_12815.
2) Betaine aldehyde => Betaine. Betaine aldehyde + NAD+ + H2O <=> Betaine + NADH + 2 H+ (R02565, EC 1.2.1.8). Catalysed by betaine-aldehyde dehydrogenase: A0J50_12810. Alternatively: Betaine aldehyde + NADP+ + H2O <=> Betaine + NADPH + 2 H+ (R02566, EC 1.2.1.8). Catalysed by betaine-aldehyde dehydrogenase: A0J50_12810.

[Reaction sequence 2 (genes listed for only part of it)]
1) Tetrahydrofolate <=> 5,10-Methylenetetrahydrofolate. 5,10-Methylenetetrahydrofolate + Glycine + H2O <=> Tetrahydrofolate + L-Serine (R00945, EC 2.1.2.1). Catalysed by glycine hydroxymethyltransferase: glyA (A0J50_05525).
2) 5,10-Methylenetetrahydrofolate <=> 5,10-Methenyltetrahydrofolate. 5,10-Methylenetetrahydrofolate + NADP+ <=> 5,10-Methenyltetrahydrofolate + NADPH (R01220, EC 1.5.1.5). Catalysed by methylenetetrahydrofolate dehydrogenase (NADP+) / methenyltetrahydrofolate cyclohydrolase: A0J50_03965.
3) 5,10-Methenyltetrahydrofolate <=> 10-Formyltetrahydrofolate. 5,10-Methenyltetrahydrofolate + H2O <=> 10-Formyltetrahydrofolate + H+ (R01655, EC 3.5.4.9). Catalysed by methylenetetrahydrofolate dehydrogenase (NADP+) / methenyltetrahydrofolate cyclohydrolase: A0J50_03965.
4) 10-Formyltetrahydrofolate <=> Tetrahydrofolate. Reaction R00943.

[Further reactions]
- L-Methionine => S-Adenosyl-L-methionine. Orthophosphate + Diphosphate + S-Adenosyl-L-methionine <=> ATP + L-Methionine + H2O (R00177, EC 2.5.1.6). Catalysed by S-adenosylmethionine synthetase: A0J50_09795.
- 5,10-Methylenetetrahydrofolate <=> Dihydrofolate. dUMP + 5,10-Methylenetetrahydrofolate <=> Dihydrofolate + dTMP (R02101, EC 2.1.1.45). Catalysed by thymidylate synthase: A0J50_15185.
- Dihydrofolate <=> Tetrahydrofolate. Tetrahydrofolate + NAD+ <=> Dihydrofolate + NADH + H+ (R00936, EC 1.5.1.3). Catalysed by dihydrofolate reductase: A0J50_15190.
- Dihydrofolate <=> Tetrahydrofolate. Tetrahydrofolate + NADP+ <=> Dihydrofolate + NADPH + H+ (R00939, EC 1.5.1.3). Catalysed by dihydrofolate reductase: A0J50_15190.
- 5,10-Methylenetetrahydrofolate => 5-Methyltetrahydrofolate. 5-Methyltetrahydrofolate + NAD+ <=> 5,10-Methylenetetrahydrofolate + NADH + H+ (R07168, EC 1.5.1.54). Catalysed by methylenetetrahydrofolate reductase (NADH): A0J50_05380, A0J50_08355.
- 5,10-Methenyltetrahydrofolate => Tetrahydrofolate. 5'-Phosphoribosylglycinamide + 5,10-Methenyltetrahydrofolate + H2O <=> 5'-Phosphoribosyl-N-formylglycinamide + Tetrahydrofolate (R04326, EC 2.1.2.2). Catalysed by phosphoribosylglycinamide formyltransferase 1: A0J50_04340.
- 10-Formyltetrahydrofolate => Tetrahydrofolate. 10-Formyltetrahydrofolate + H2O <=> Formate + Tetrahydrofolate (R00944, EC 3.5.1.10). Catalysed by formyltetrahydrofolate deformylase: A0J50_15220.
- 10-Formyltetrahydrofolate <=> Tetrahydrofolate. 10-Formyltetrahydrofolate + 5'-Phosphoribosylglycinamide <=> Tetrahydrofolate + 5'-Phosphoribosyl-N-formylglycinamide (R04325, EC 2.1.2.2). Catalysed by phosphoribosylglycinamide formyltransferase 1: A0J50_04340.
- 10-Formyltetrahydrofolate <=> Tetrahydrofolate. 10-Formyltetrahydrofolate + 1-(5'-Phosphoribosyl)-5-amino-4-imidazolecarboxamide <=> Tetrahydrofolate + 1-(5'-Phosphoribosyl)-5-formamido-4-imidazolecarboxamide (R04560, EC 2.1.2.3). Catalysed by phosphoribosylaminoimidazolecarboxamide formyltransferase / IMP cyclohydrolase: purH (A0J50_06175).
- Folate => Tetrahydrofolate. Tetrahydrofolate + 2 NAD+ <=> Folate + 2 NADH + 2 H+ (R00937, EC 1.5.1.3). Catalysed by dihydrofolate reductase: A0J50_15190.
- Folate => Tetrahydrofolate. Tetrahydrofolate + 2 NADP+ <=> Folate + 2 NADPH + 2 H+ (R00940, EC 1.5.1.3). Catalysed by dihydrofolate reductase: A0J50_15190.
- Folate <=> Dihydrofolate. Dihydrofolate + NAD+ <=> Folate + NADH + H+ (R02235, EC 1.5.1.3). Catalysed by dihydrofolate reductase: A0J50_15190.
- Folate <=> Dihydrofolate. Dihydrofolate + NADP+ <=> Folate + NADPH + H+ (R02236, EC 1.5.1.3). Catalysed by dihydrofolate reductase: A0J50_15190.

[Other genes on the map]
- A0J50_02540: dihydrolipoamide dehydrogenase [K00382; EC 1.8.1.4]
- A0J50_03805: dihydrolipoyl dehydrogenase [K00382; EC 1.8.1.4]
- A0J50_09030: dihydrolipoyl dehydrogenase [K00382; EC 1.8.1.4]
- A0J50_09730: glycine cleavage system protein H [K02437]

This pathway is One carbon pool by folate - Acinetobacter sp. DUT-2.
KEGG pathway acw00670
Class: Metabolism > Metabolism of cofactors and vitamins

[Modules complete in this genome]
- Tetrahydrofolate biosynthesis, GTP => THF (M00126)
- Betaine biosynthesis, choline => betaine (M00555)
